# De Novo Triacylglycerol Biosynthesis TG(10:0/16:0/i-14:0) (SMP0104936, PW105977)

Organism: Rattus norvegicus
Category: Metabolite Pathway / Metabolic

## Summary
A triglyceride (TG, triacylglycerol, TAG, or triacylglyceride) is an ester derived from glycerol and three fatty acids. Triglycerides are the main constituents of body fat in humans and other animals, as well as vegetable fat. They are also present in the blood to enable the bidirectional transference of adipose fat and blood glucose from the liver, and are a major component of human skin oils (Wikipedia). De novo biosynthesis of triglycerides is also known as the phosphatidic acid pathway, and it is mainly associated with the liver and adipose tissue. All membrane-localized enzymes are coloured dark green in the image. First, dihydroxyacetone phosphate (or glycerone phosphate) from glycolysis is used by the cytosolic enzyme glycerol-3-phosphate dehydrogenase [NAD(+)] to synthesize sn-glycerol 3-phosphate. Second, the mitochondrial outer membrane enzyme glycerol-3-phosphate acyltransferase esterifies an acyl-group to the sn-1 position of sn-glycerol 3-phosphate to form 1-acyl-sn-glycerol 3-phosphate (lysophosphatidic acid or LPA). The next three steps are localized to the endoplasmic reticulum membrane. The enzyme 1-acyl-sn-glycerol-3-phosphate acyltransferase converts LPA into phosphatidic acid (1,2-diacyl-sn-glycerol 3-phosphate) by esterifying an acyl-group to the sn-2 position of the glycerol backbone. Next, magnesium-dependent phosphatidate phosphatase catalyzes the conversion of phosphatidic acid into diacylglycerol. Last, the enzyme diacylglycerol O-acyltransferase synthesizes triacylglycerol from diacylglycerol and a fatty acyl-CoA.

## Reactions and transport
1. NADH + Dihydroxyacetone phosphate + Hydrogen Ion => NAD + Glycerol 3-phosphate; catalysed by Glycerol-3-phosphate dehydrogenase [NAD(+)], cytoplasmic (Gpd1l)
2. Decanoyl-CoA + Glycerol 3-phosphate => Coenzyme A + LPA(10:0/0:0); catalysed by Glycerol-3-phosphate acyltransferase 2, mitochondrial (Gpat2)
3. Transport: LPA(10:0/0:0) [Mitochondrial Outer Membrane] => LPA(10:0/0:0) [Endoplasmic Reticulum Membrane]
4. Palmityl-CoA + LPA(10:0/0:0) => Coenzyme A + PA(10:0/16:0); catalysed by 1-acylglycerol-3-phosphate O-acyltransferase 1
5. Water + PA(10:0/16:0) => DG(10:0/16:0/0:0) + Phosphate; catalysed by Lipin 2
6. DG(10:0/16:0/0:0) + Isotetradecanoyl-CoA => Coenzyme A + TG(10:0/16:0/i-14:0); catalysed by Diacylglycerol O-acyltransferase (Dgat1)

## Linked pathways
Glycolysis via Dihydroxyacetone phosphate

## Proteins
Glycerol-3-phosphate dehydrogenase [NAD(+)] (Gpd1l, D3ZAP9); Glycerol-3-phosphate acyltransferase 2, mitochondrial (Gpat2, D3ZI76); 1-acylglycerol-3-phosphate O-acyltransferase 1; Lipin 2; Diacylglycerol O-acyltransferase 1 (Dgat1, Q9ERM3)

## Metabolites
Coenzyme A; DG(10:0/16:0/0:0); Decanoyl-CoA; Dihydroxyacetone phosphate; Glycerol 3-phosphate; Hydrogen Ion; Isotetradecanoyl-CoA; LPA(10:0/0:0); NAD; NADH; PA(10:0/16:0); Palmityl-CoA; Phosphate; TG(10:0/16:0/i-14:0); Water

## References
PMID 15057822, PMID 22673903